Pathway: Glycolysis / Gluconeogenesis - Enterococcus faecalis 7L76
KEGG pathway ene00010
Organism: Enterococcus faecalis 7L76 (Prokaryotes > Bacteria > Bacilli > Enterococcus)
Genes are placed on KEGG's reference pathway by orthology. The organism may not use every step.
Class: Metabolism > Carbohydrate metabolism

Glycolysis, core module involving three-carbon compounds (module M00002, complete in this genome)
1. Glycerone phosphate <=> D-Glyceraldehyde 3-phosphate. D-Glyceraldehyde 3-phosphate <=> Glycerone phosphate (R01015, EC 5.3.1.1). Catalysed by triosephosphate isomerase (TIM): ENT_15760, ENT_13020.
2. D-Glyceraldehyde 3-phosphate <=> 3-Phospho-D-glyceroyl phosphate. D-Glyceraldehyde 3-phosphate + Orthophosphate + NAD+ <=> 3-Phospho-D-glyceroyl phosphate + NADH + H+ (R01061, EC 1.2.1.12). Catalysed by glyceraldehyde 3-phosphate dehydrogenase (phosphorylating): ENT_09190, ENT_13040.
3. 3-Phospho-D-glyceroyl phosphate <=> 3-Phospho-D-glycerate. ATP + 3-Phospho-D-glycerate <=> ADP + 3-Phospho-D-glyceroyl phosphate (R01512, EC 2.7.2.3). Catalysed by phosphoglycerate kinase: ENT_13030.
4. 3-Phospho-D-glycerate <=> 2-Phospho-D-glycerate. 2-Phospho-D-glycerate <=> 3-Phospho-D-glycerate (R01518, EC 5.4.2.11). Catalysed by 2,3-bisphosphoglycerate-dependent phosphoglycerate mutase: ENT_02630.
5. 2-Phospho-D-glycerate <=> Phosphoenolpyruvate. 2-Phospho-D-glycerate <=> Phosphoenolpyruvate + H2O (R00658, EC 4.2.1.11). Catalysed by enolase 1/2/3: ENT_13010.
6. Phosphoenolpyruvate => Pyruvate. ATP + Pyruvate <=> ADP + Phosphoenolpyruvate (R00200, EC 2.7.1.40). Catalysed by pyruvate kinase: ENT_30730.

Pyruvate oxidation, pyruvate => acetyl-CoA (module M00307, complete in this genome)
1. Pyruvate + Thiamin diphosphate => 2-(alpha-Hydroxyethyl)thiamine diphosphate. Pyruvate + Thiamin diphosphate <=> 2-(alpha-Hydroxyethyl)thiamine diphosphate + CO2 (R00014, EC 1.2.4.1). Catalysed by pyruvate dehydrogenase E1 component subunit beta: ENT_07970.
2. 2-(alpha-Hydroxyethyl)thiamine diphosphate + Enzyme N6-(lipoyl)lysine <=> [Dihydrolipoyllysine-residue acetyltransferase] S-acetyldihydrolipoyllysine + Thiamin diphosphate (R03270, EC 1.2.4.1). Catalysed by pyruvate dehydrogenase E1 component subunit beta: ENT_07970.
3. [Dihydrolipoyllysine-residue acetyltransferase] S-acetyldihydrolipoyllysine <=> Acetyl-CoA + Enzyme N6-(dihydrolipoyl)lysine. Acetyl-CoA + Enzyme N6-(dihydrolipoyl)lysine <=> CoA + [Dihydrolipoyllysine-residue acetyltransferase] S-acetyldihydrolipoyllysine (R02569, EC 2.3.1.12). Catalysed by pyruvate dehydrogenase E2 component (dihydrolipoyllysine-residue acetyltransferase): ENT_07980.
  Alternative to steps 1-3: Pyruvate => Acetyl-CoA. Pyruvate + CoA + NAD+ <=> Acetyl-CoA + CO2 + NADH + H+ (R00209, EC 1.2.1.104). Catalysed by pyruvate dehydrogenase E1 component subunit beta: ENT_07970; dihydrolipoyl dehydrogenase: ENT_07990, ENT_10650; pyruvate dehydrogenase E2 component (dihydrolipoyllysine-residue acetyltransferase): ENT_07980. Alternatively: 2 Reduced ferredoxin + Acetyl-CoA + CO2 + 2 H+ <=> 2 Oxidized ferredoxin + Pyruvate + CoA (R01196, EC 1.2.7.1). Catalysed by pyruvate-ferredoxin/flavodoxin oxidoreductase: ENT_14450, ENT_17360. Alternatively: Pyruvate + CoA + Oxidized flavodoxin <=> Acetyl-CoA + CO2 + Reduced flavodoxin (R10866, EC 1.2.8.1). Catalysed by pyruvate-ferredoxin/flavodoxin oxidoreductase: ENT_14450, ENT_17360.
4. Enzyme N6-(dihydrolipoyl)lysine <=> Enzyme N6-(lipoyl)lysine. Enzyme N6-(dihydrolipoyl)lysine + NAD+ <=> Enzyme N6-(lipoyl)lysine + NADH + H+ (R07618, EC 1.8.1.4). Catalysed by dihydrolipoyl dehydrogenase: ENT_07990, ENT_10650.

Glycolysis (Embden-Meyerhof pathway), glucose => pyruvate (module M00001, partly present)
1. alpha-D-Glucose => alpha-D-Glucose 6-phosphate. ATP + alpha-D-Glucose <=> ADP + alpha-D-Glucose 6-phosphate (R01786, EC 2.7.1.2). Catalysed by glucokinase: ENT_19540.
2. alpha-D-Glucose 6-phosphate <=> D-Fructose 6-phosphate. Reaction R13199. No gene is listed for this step.
3. D-Fructose 6-phosphate => D-Fructose 1,6-bisphosphate. ATP + D-Fructose 6-phosphate <=> ADP + D-Fructose 1,6-bisphosphate (R00756, EC 2.7.1.11). Catalysed by 6-phosphofructokinase 1: ENT_30720.
4. D-Fructose 1,6-bisphosphate <=> Glycerone phosphate + D-Glyceraldehyde 3-phosphate (R01068, EC 4.1.2.13). Catalysed by fructose-bisphosphate aldolase, class II: ENT_05930.
5. Glycerone phosphate <=> D-Glyceraldehyde 3-phosphate. Reaction R01015 (ENT_15760, ENT_13020), as in step 1 of module M00002.
6. D-Glyceraldehyde 3-phosphate <=> 3-Phospho-D-glyceroyl phosphate. Reaction R01061 (ENT_09190, ENT_13040), as in step 2 of module M00002.
7. 3-Phospho-D-glyceroyl phosphate <=> 3-Phospho-D-glycerate. Reaction R01512 (ENT_13030), as in step 3 of module M00002.
8. 3-Phospho-D-glycerate <=> 2-Phospho-D-glycerate. Reaction R01518 (ENT_02630), as in step 4 of module M00002.
9. 2-Phospho-D-glycerate <=> Phosphoenolpyruvate. Reaction R00658 (ENT_13010), as in step 5 of module M00002.
10. Phosphoenolpyruvate => Pyruvate. Reaction R00200 (ENT_30730), as in step 6 of module M00002.

Further reactions
  alpha-D-Glucose <=> beta-D-Glucose (R01602, EC 5.1.3.3). Catalysed by aldose 1-epimerase: ENT_21340.
  beta-D-Glucose => beta-D-Glucose 6-phosphate. ATP + beta-D-Glucose <=> ADP + beta-D-Glucose 6-phosphate (R01600, EC 2.7.1.2). Catalysed by glucokinase: ENT_19540.
  Pyruvate <=> Phosphoenolpyruvate. ATP + Pyruvate + Orthophosphate <=> AMP + Phosphoenolpyruvate + Diphosphate (R00206, EC 2.7.9.1). Catalysed by pyruvate, orthophosphate dikinase: ENT_30480.
  Acetaldehyde <=> Acetate. Acetaldehyde + NAD+ + H2O <=> Acetate + NADH + H+ (R00710, EC 1.2.1.3). Catalysed by aldehyde dehydrogenase (NAD+): ENT_03190.
  (S)-Lactate <=> Pyruvate. (S)-Lactate + NAD+ <=> Pyruvate + NADH + H+ (R00703, EC 1.1.1.27). Catalysed by L-lactate dehydrogenase: ENT_03200, ENT_24780.
  Ethanol <=> Acetaldehyde. Ethanol + NAD+ <=> Acetaldehyde + NADH + H+ (R00754, EC 1.1.1.1). Catalysed by alcohol dehydrogenase: ENT_01630; acetaldehyde dehydrogenase / alcohol dehydrogenase: ENT_21890.
  D-Glucose => alpha-D-Glucose 6-phosphate. Protein N(pi)-phospho-L-histidine + D-Glucose <=> Protein histidine + alpha-D-Glucose 6-phosphate (R02738, EC 2.7.1.199). Catalysed by sugar PTS system EIIA component: ENT_16510; maltose/glucose PTS system EIICB component: ENT_00800.
  Salicin => Salicin 6-phosphate. Protein N(pi)-phospho-L-histidine + Salicin <=> Protein histidine + Salicin 6-phosphate (R04394, EC 2.7.1.-). Catalysed by sugar PTS system EIIA component: ENT_16510.
  Salicin 6-phosphate => beta-D-Glucose 6-phosphate. Salicin 6-phosphate + H2O <=> Salicyl alcohol + beta-D-Glucose 6-phosphate (R05134, EC 3.2.1.86). Catalysed by 6-phospho-beta-glucosidase: ENT_00880, ENT_08670; 6-phospho-beta-glucosidase: ENT_06760, ENT_26590, ENT_27510, ENT_09990, ENT_17740, ENT_26370, ENT_26580, ENT_20660.
  Arbutin => Arbutin 6-phosphate. Protein N(pi)-phospho-L-histidine + Arbutin <=> Protein histidine + Arbutin 6-phosphate (R05132, EC 2.7.1.-). Catalysed by sugar PTS system EIIA component: ENT_16510.
  Arbutin 6-phosphate => beta-D-Glucose 6-phosphate. Arbutin 6-phosphate + H2O <=> Hydroquinone + beta-D-Glucose 6-phosphate (R05133, EC 3.2.1.86). Catalysed by 6-phospho-beta-glucosidase: ENT_00880, ENT_08670; 6-phospho-beta-glucosidase: ENT_06760, ENT_26590, ENT_27510, ENT_09990, ENT_17740, ENT_26370, ENT_26580, ENT_20660.

Modules complete in this genome
  Glycolysis, core module involving three-carbon compounds (M00002)
  Pyruvate oxidation, pyruvate => acetyl-CoA (M00307)
